Path2Models BMID000000142622: Methane metabolism
Organism: Mycobacterium tuberculosis RGTB423
23 reactions and 30 genes.
The model assigns no subsystems; reactions are grouped by the KEGG pathway of their KEGG reaction, so a group may be only a fragment of its pathway. Arrows are two-way because the pipeline did not curate directions.

- D-fructofuranose 1,6-bisphosphate(4-) <-> D-glyceraldehyde 3-phosphate + glycerone phosphate in the intracellular. D-fructose-1,6-bisphosphate D-glyceraldehyde-3-phosphate-lyase (glycerone-phosphate-forming) (EC 4.1.2.13), encoded by MRGA423_02275. KEGG R01068, R01070.
- H(+) + D-fructofuranose 1,6-bisphosphate(4-) + ADP <-> ATP + beta-D-fructofuranose 6-phosphate(2-) in the intracellular. ATP:D-fructose-6-phosphate 1-phosphotransferase (EC 2.7.1.11), encoded by MRGA423_12615 or MRGA423_06880. KEGG R00756, R04779.
- H2O + D-fructofuranose 1,6-bisphosphate(4-) <-> beta-D-fructofuranose 6-phosphate(2-) + phosphate in the intracellular. D-Fructose-1,6-bisphosphate 1-phosphohydrolase (EC 3.1.3.11), encoded by MRGA423_06880 or MRGA423_12615. KEGG R00762, R04780.
- H(+) + NADH(2-) + oxaloacetate <-> NAD(+) + (S)-malate in the intracellular. (S)-malate:NAD+ oxidoreductase (EC 1.1.1.299, 1.1.1.37, 1.1.1.38), encoded by MRGA423_07730. KEGG R00342.
- H(+) + NADH(2-) + 3-phospho-hydroxypyruvate <-> 3-phospho-D-glycerate + NAD(+) in the intracellular. 3-Phospho-D-glycerate:NAD+ 2-oxidoreductase (EC 1.1.1.95), encoded by MRGA423_04525. KEGG R01513.
- 3-phospho-D-glycerate <-> 2-phospho-D-glycerate in the intracellular. 2-Phospho-D-glycerate 2,3-phosphomutase (EC 5.4.2.1, 5.4.2.4), encoded by MRGA423_03070 or MRGA423_15080 or MRGA423_20145 or MRGA423_24230. KEGG R01518.
- H2O + phosphoenolpyruvate <-> 2-phospho-D-glycerate in the intracellular. 2-phospho-D-glycerate hydro-lyase (phosphoenolpyruvate-forming) (EC 4.2.1.11), encoded by MRGA423_06370. KEGG R00658.
- H(+) + NADH(2-) + S-formylglutathionate(1-) <-> S-(hydroxymethyl)glutathione(1-) + NAD(+) in the intracellular. S-(hydroxymethyl)glutathione dehydrogenase (EC 1.-.-.-, 1.1.1.284), encoded by MRGA423_19230. KEGG R06983.
- 2-oxoglutarate + O-phospho-L-serine <-> 3-phospho-hydroxypyruvate + L-glutamate in the intracellular. 3-Phosphoserine:2-oxoglutarate aminotransferase (EC 2.6.1.52), encoded by MRGA423_05540. KEGG R04173.
- H(+) + F420-0(2-) + GTP + L-glutamate <-> H(+) + coenzyme F420-1(3-) + GDP(2-) + phosphate in the intracellular. L-glutamate:coenzyme F420-0 ligase (GDP-forming) (EC 6.3.2.31), encoded by MRGA423_20440. KEGG R09399.
- H(+) + coenzyme F420-1(3-) + GTP + L-glutamate <-> H(+) + GDP(2-) + coenzyme gamma-F420-2(4-) + phosphate in the intracellular. L-glutamate:coenzyme F420-1 ligase (GDP-forming) (EC 6.3.2.34), encoded by MRGA423_20440. KEGG R09400.
- H2O + O-phospho-L-serine <-> L-serine + phosphate in the intracellular. O-phospho-L-serine phosphohydrolase (EC 3.1.3.2, 3.1.3.26, 3.1.3.3, 3.1.3.8), encoded by MRGA423_18925. KEGG R00582.
- (6R)-5,10-methylenetetrahydrofolate + H2O + glycine <-> L-serine + (6S)-5,6,7,8-tetrahydrofolate in the intracellular. 5,10-Methylenetetrahydrofolate:glycine hydroxymethyltransferase (EC 2.1.2.1), encoded by MRGA423_00445 or MRGA423_06845 or MRGA423_13750. KEGG R00945.
- H2O + glycine + 5,10-methylenetetrahydromethanopterin(3-) <-> L-serine + 5,6,7,8-tetrahydromethanopterin(3-) in the intracellular. 5,10-methylenetetrahydromethanopterin:glycine hydroxymethyltransferase (EC 2.1.2.-, 2.1.2.1), encoded by MRGA423_00445 or MRGA423_06845. KEGG R09099.
- H(+) + acetyl-CoA(4-) + 5,6,7,8-tetrahydromethanopterin(3-) <-> CoA + 5-methyl-5,6,7,8-tetrahydromethanopterin + carbon monoxide(1+) in the intracellular. carbon monoxide dehydrogenase/acetyl-CoA synthase (CODH/ACS) (EC 1.2.7.4, 1.2.99.2, 2.1.1.245, 2.3.1.-, 2.3.1.169), encoded by MRGA423_02350 or MRGA423_02355. KEGG R09096.
- CO(2) + reduced ferredoxin <-> oxidized ferredoxin + H2O + carbon monoxide(1+) in the intracellular. carbon-monoxide,water:ferredoxin oxidoreductase (EC 1.2.7.4), encoded by MRGA423_02350 or MRGA423_02355. KEGG R07157.
- H(+) + CO(2) + reduced ferredoxin + acetyl-CoA(4-) <-> CoA + oxidized ferredoxin + pyruvate in the intracellular. pyruvate:ferredoxin 2-oxidoreductase (CoA-acetylating) (EC 1.2.7.-, 1.2.7.1), encoded by MRGA423_05290 or MRGA423_13960 or MRGA423_15610 or MRGA423_15615 or MRGA423_15620 or MRGA423_20735. KEGG R01196.
- H2O + pyruvate + ATP <-> 2 H(+) + AMP + phosphoenolpyruvate + phosphate in the intracellular. ATP:pyruvate,water phosphotransferase (EC 2.7.9.2), encoded by MRGA423_10080. KEGG R00199.
- L-serine + glyoxylate <-> glycine + 3-hydroxypyruvate in the intracellular. L-Serine:glyoxylate aminotransferase (EC 2.6.1.45), encoded by MRGA423_00445 or MRGA423_06845. KEGG R00588.
- CoA + acetyl phosphate(2-) <-> acetyl-CoA(4-) + phosphate in the intracellular. acetyl-CoA:phosphate acetyltransferase (EC 2.3.1.8), encoded by MRGA423_02570. KEGG R00230.
- acetyl phosphate(2-) + ADP <-> acetate + ATP in the intracellular. ATP:acetate phosphotransferase (EC 2.7.2.1, 2.7.2.15), encoded by MRGA423_02575. KEGG R00315.
- H(+) + GMP(3-) + F420-0(2-) <-> 7,8-didemethyl-8-hydroxy-5-deazariboflavin + L-lactyl-2-diphospho-5'-guanosine in the intracellular. (2S)-lactyl-2-diphospho-5'-guanosine:7,8-didemethyl-8-hydroxy-5-deazariboflavin lactylphosphotransferase (EC 2.7.8.28), encoded by MRGA423_20435. KEGG R09398.
- H(+) + (2S)-2-phospholactate + GTP <-> diphosphate(3-) + L-lactyl-2-diphospho-5'-guanosine in the intracellular. GTP:2-phospho-L-lactate guanylyltransferase (EC 2.7.7.68), encoded by MRGA423_18545. KEGG R09397.